Pyruvate metabolism in Gramella forsetii (strain KT0803)
Subsystem of Path2Models BMID000000140425, a genome-scale metabolic model of Gramella forsetii (strain KT0803). It holds 37 reactions and 52 genes.
The model assigns no subsystems; reactions are grouped by the KEGG pathway of their KEGG reaction, so a group may be only a fragment of its pathway. Arrows are two-way because the pipeline did not curate directions.

reaction | equation | compartment | EC | gene rule | PMID
MNXR341_i: Acetyl-CoA:acetyl-CoA C-acetyltransferase | CoA + acetoacetyl-CoA(4-) <-> 2 acetyl-CoA(4-) | intracellular | 2.3.1.16, 2.3.1.9 | GFO_1507 | -
MNXR15075_i: acetyl-CoA:enzyme N6-(dihydrolipoyl)lysine S-acetyltransferase | dihydrolipoylprotein + acetyl-CoA(4-) <-> CoA + [Dihydrolipoyllysine-residue acetyltransferase] S-acetyldihydrolipoyllysine | intracellular | 2.3.1.12 | GFO_1680 or GFO_2888 or GFO_0294 or GFO_1202 or GFO_1679 or GFO_1681 or GFO_1865 or GFO_2165 or GFO_2889 | -
MNXR59470_i: R03270 | H(+) + [Dihydrolipoyllysine-residue acetyltransferase] S-acetyldihydrolipoyllysine + Thiamine diphosphate <-> 2-Hydroxyethyl-ThPP + Enzyme N6-(lipoyl)lysine | intracellular | 1.2.4.1 | GFO_0294 or GFO_1681 or GFO_2889 or GFO_1202 or GFO_1679 or GFO_1680 or GFO_1865 or GFO_2165 or GFO_2888 | -
MNXR59103_i: pyruvate:thiamin diphosphate acetaldehydetransferase (decarboxylating) | H(+) + H(+) + pyruvate + Thiamine diphosphate <-> CO(2) + 2-Hydroxyethyl-ThPP | intracellular | 1.2.4.1, 2.2.1.6, 4.1.1.1 | GFO_0294 or GFO_1681 or GFO_2889 or GFO_2111 or GFO_2112 or GFO_1202 or GFO_1679 or GFO_1680 or GFO_1865 or GFO_2165 or GFO_2888 or MetaCyc_GI79_294_MONOMER or MetaCyc_GI79_1681_MONOMER or MetaCyc_GI79_2889_MONOMER | -
MNXR4383_i: ATP:oxaloacetate carboxy-lyase (transphosphorylating;phosphoenolpyruvate-forming) | CO(2) + ADP + phosphoenolpyruvate <-> ATP + oxaloacetate | intracellular | 4.1.1.49 | GFO_0105 or GFO_1487 or MetaCyc_GI79_105_MONOMER | -
MNXR3464_i: (S)-malate:NAD+ oxidoreductase | H(+) + NADH(2-) + oxaloacetate <-> NAD(+) + (S)-malate | intracellular | 1.1.1.299, 1.1.1.37, 1.1.1.38 | GFO_2747 or MetaCyc_GI79_2747_MONOMER | -
MNXR2338_i: (S)-malate hydro-lyase (fumarate-forming) | H2O + fumarate(2-) <-> (S)-malate | intracellular | 4.2.1.2 | GFO_1808 or MetaCyc_GI79_1808_MONOMER | -
MNXR3471_i: (S)-Malate:NADP+ oxidoreductase(oxaloacetate-decarboxylating) | CO(2) + pyruvate + NADPH <-> NADP(+) + (S)-malate | intracellular | 1.1.1.38, 1.1.1.39, 1.1.1.40, 4.1.1.3 | GFO_0179 or MetaCyc_GI79_179_MONOMER | -
MNXR3470_i: (S)-malate:NAD+ oxidoreductase (decarboxylating) | NAD(+) + (S)-malate <-> NADH(2-) + CO(2) + pyruvate | intracellular | 1.1.1.38, 1.1.1.39, 1.1.1.40, 4.1.1.3 | GFO_0179 or MetaCyc_GI79_179_MONOMER | -
MNXR4381_i: phosphate:oxaloacetate carboxy-lyase (adding phosphate;phosphoenolpyruvate-forming) | H(+) + oxaloacetate + phosphate <-> CO(2) + H2O + phosphoenolpyruvate | intracellular | 4.1.1.31 | GFO_1487 or GFO_0105 | -
MNXR56605_i: pyruvate:ferredoxin 2-oxidoreductase (CoA-acetylating) | H(+) + CO(2) + reduced ferredoxin + acetyl-CoA(4-) <-> CoA + oxidized ferredoxin + pyruvate | intracellular | 1.2.7.-, 1.2.7.1 | GFO_0294 or GFO_1202 or GFO_1679 or GFO_1680 or GFO_1681 or GFO_1865 or GFO_2165 or GFO_2888 or GFO_2889 | -
MNXR4545_i: ATP:pyruvate 2-O-phosphotransferase | pyruvate + ATP <-> H(+) + ADP + phosphoenolpyruvate | intracellular | 2.7.1.40 | GFO_3386 or GFO_0790 or MetaCyc_GI79_3386_MONOMER | -
MNXR15015_i: NTP:pyruvate O2-phosphotransferase | pyruvate + ribonucleoside triphosphate <-> ribonucleoside diphosphate + phosphoenolpyruvate | intracellular | 2.7.1.40 | GFO_3386 | -
MNXR55831_i: GTP:oxaloacetate carboxy-lyase (adding GTP;phosphoenolpyruvate-forming) | H(+) + oxaloacetate + GTP <-> CO(2) + GDP(2-) + phosphoenolpyruvate | intracellular | 4.1.1.32 | GFO_0105 or GFO_1487 | -
MNXR57656_i: ITP:oxaloacetate carboxy-lyase (adding ITP; phosphoenolpyruvate-forming) | H(+) + CO(2) + phosphoenolpyruvate + IDP <-> ITP(3-) + oxaloacetate | intracellular | 4.1.1.32, 4.1.1.49 | GFO_0105 or GFO_1487 | -
MNXR4112_i: Pyruvate:carbon-dioxide ligase (ADP-forming) | pyruvate + ATP + bicarbonate <-> H(+) + oxaloacetate + ADP + phosphate | intracellular | 6.4.1.1 | GFO_2678 or MetaCyc_GI79_2678_MONOMER | -
MNXR3932_i: oxaloacetate carboxy-lyase (pyruvate-forming) | H(+) + oxaloacetate <-> CO(2) + pyruvate | intracellular | 1.1.1.38, 1.1.1.40, 4.1.1.-, 4.1.1.3 | GFO_2678 | -
MNXR4175_i: Acetyl-CoA:formate C-acetyltransferase | CoA + pyruvate <-> acetyl-CoA(4-) + formate | intracellular | 1.97.1.4, 2.3.1.54 | GFO_0294 or GFO_1202 or GFO_1679 or GFO_1680 or GFO_1681 or GFO_1865 or GFO_2165 or GFO_2888 or GFO_2889 | -
MNXR3135_i: acetyl-CoA:3-methyl-2-oxobutanoate C-acetyltransferase (thioester-hydrolysing, carboxymethyl-forming) | H2O + acetyl-CoA(4-) + 3-methyl-2-oxobutanoate <-> H(+) + CoA + (2S)-2-isopropylmalate(2-) | intracellular | 2.3.3.13, 4.1.3.12 | GFO_2095 or MetaCyc_GI79_2095_MONOMER | -
MNXR56276_i: acetyl adenylate:CoA acetyltransferase | H(+) + AMP + acetyl-CoA(4-) <-> CoA + acetyl AMP | intracellular | 6.2.1.1 | GFO_1907 | -
MNXR56306_i: ATP:acetate adenylyltransferase | H(+) + acetate + ATP <-> diphosphate(3-) + acetyl AMP | intracellular | 6.2.1.1 | GFO_1907 | -
MNXR358_i: Acetyl-CoA:carbon-dioxide ligase (ADP-forming) | H(+) + malonyl-CoA(5-) + ADP + phosphate <-> acetyl-CoA(4-) + ATP + bicarbonate | intracellular | 6.4.1.2 | GFO_0383 or GFO_0598 or GFO_3344 or GFO_3345 | -
MNXR9724_i: Acetate:CoA ligase (ADP-forming) | CoA + acetate + ATP <-> acetyl-CoA(4-) + ADP + phosphate | intracellular | 6.2.1.13 | GFO_1907 | -
MNXR353_i: acetaldehyde:NAD+ oxidoreductase (CoA-acetylating) | H(+) + NADH(2-) + acetyl-CoA(4-) <-> CoA + acetaldehyde + NAD(+) | intracellular | 1.2.1.10 | - | -
MNXR657_i: Acetaldehyde:NAD+ oxidoreductase | H2O + acetaldehyde + NAD(+) <-> 2 H(+) + NADH(2-) + acetate | intracellular | 1.17.1.4, 1.2.1.18, 1.2.1.19, 1.2.1.21, 1.2.1.22, 1.2.1.24, 1.2.1.28, 1.2.1.3, 1.2.1.31, 1.2.1.32, 1.2.1.36, 1.2.1.39, 1.2.1.41, 1.2.1.46, 1.2.1.47, 1.2.1.48, 1.2.1.5, 1.2.1.69, 1.2.1.8, 1.5.1.12 | GFO_3401 or MetaCyc_GI79_958_MONOMER | -
MNXR658_i: Acetaldehyde:NADP+ oxidoreductase | H2O + NADP(+) + acetaldehyde <-> 2 H(+) + acetate + NADPH | intracellular | 1.2.1.3, 1.2.1.4, 1.2.1.5 | GFO_3401 or MetaCyc_GI79_958_MONOMER or MetaCyc_GI79_967_MONOMER or MetaCyc_GI79_1513_MONOMER | -
MNXR390_i: ATP:acetate phosphotransferase | acetyl phosphate(2-) + ADP <-> acetate + ATP | intracellular | 2.7.2.1, 2.7.2.15 | - | -
MNXR60456_i: enzyme N6-(dihydrolipoyl)lysine:NAD+ oxidoreductase | H(+) + NADH(2-) + Enzyme N6-(lipoyl)lysine <-> dihydrolipoylprotein + NAD(+) | intracellular | 1.8.1.4 | GFO_1202 or GFO_1679 or GFO_1865 or GFO_2165 or GFO_2250 or GFO_3082 or GFO_3083 or GFO_1616 or GFO_0294 or GFO_1680 or GFO_1681 or GFO_2888 or GFO_2889 | -
MNXR646_i: (R)-Lactaldehyde:NAD+ oxidoreductase | H(+) + NADH(2-) + methylglyoxal <-> NAD(+) + (R)-lactaldehyde | intracellular | 1.1.1.21, 1.1.1.78, 1.1.1.79 | GFO_0312 | -
MNXR3212_i: (R)-Lactate:NAD+ oxidoreductase | H(+) + NADH(2-) + pyruvate <-> (R)-lactate + NAD(+) | intracellular | 1.1.1.28 | - | -
MNXR2772_i: (R)-S-Lactoylglutathione hydrolase | H(+) + (R)-lactate + glutathione <-> (R)-S-lactoylglutathionate(1-) + H2O | intracellular | 3.1.2.6 | GFO_1347 | -
MNXR3231_i: (R)-S-Lactoylglutathione methylglyoxal-lyase (isomerizing) | methylglyoxal + glutathione <-> (R)-S-lactoylglutathionate(1-) | intracellular | 4.4.1.5 | GFO_0937 or MetaCyc_GI79_937_MONOMER or MetaCyc_GI79_3335_MONOMER | -
MNXR3215_i: (S)-Lactate:NAD+ oxidoreductase | H(+) + NADH(2-) + pyruvate <-> (S)-lactate + NAD(+) | intracellular | 1.1.1.27 | MetaCyc_GI79_2747_MONOMER | -
MNXR4502_i: acetyl-CoA:phosphate acetyltransferase | CoA + acetyl phosphate(2-) <-> acetyl-CoA(4-) + phosphate | intracellular | 2.3.1.8 | MetaCyc_GI79_179_MONOMER | -
MNXR4414_i: ATP:pyruvate,water phosphotransferase | H2O + pyruvate + ATP <-> 2 H(+) + AMP + phosphoenolpyruvate + phosphate | intracellular | 2.7.9.2 | GFO_3386 | -
MNXR3468_i: (S)-malate:NADP+ oxidoreductase | H(+) + oxaloacetate + NADPH <-> NADP(+) + (S)-malate | intracellular | 1.1.1.299, 1.1.1.82 | GFO_2747 | -
MNXR35686_i: Succinate:ubiquinone oxidoreductase | succinate(2-) + Ubiquinone <-> Ubiquinol + fumarate(2-) | intracellular | 1.3.5.1 | GFO_3148 or GFO_3149 or GFO_3150 | -

Genes: GFO_3401, MetaCyc_GI79_958_MONOMER, GFO_0294, GFO_1681, GFO_2889, GFO_2111, GFO_2112, GFO_1202, GFO_1679, GFO_1680, GFO_1865, GFO_2165, GFO_2888, MetaCyc_GI79_294_MONOMER, MetaCyc_GI79_1681_MONOMER, MetaCyc_GI79_2889_MONOMER, GFO_3386, GFO_0790, MetaCyc_GI79_3386_MONOMER, GFO_2250, GFO_3082, GFO_3083, GFO_1616, GFO_0105, GFO_1487, MetaCyc_GI79_105_MONOMER, GFO_1808, MetaCyc_GI79_1808_MONOMER, GFO_2747, MetaCyc_GI79_2747_MONOMER, GFO_2678, MetaCyc_GI79_2678_MONOMER, GFO_1507, GFO_2095, MetaCyc_GI79_2095_MONOMER, GFO_0937, MetaCyc_GI79_937_MONOMER, MetaCyc_GI79_3335_MONOMER, GFO_1347, GFO_0179, MetaCyc_GI79_179_MONOMER, GFO_1907, MetaCyc_GI79_967_MONOMER, MetaCyc_GI79_1513_MONOMER, GFO_0383, GFO_0598, GFO_3344, GFO_3345, GFO_0312, GFO_3148, GFO_3149, GFO_3150